One subsystem of Lreu_merged (Lactobacillus_reuteri_MM41A_GEM), a genome-scale metabolic model of Limosilactobacillus reuteri: 3 reactions and 7 genes.
The model file names no subsystems; reactions are grouped by the subsystem or pathway that their identifiers have in BiGG, VMH, KEGG or MetaCyc, so a group may be only a fragment of its pathway.

reaction | equation | compartment | EC | gene rule | PMID
L-cysteine sulfinic acid desulfurase | 3-Sulfino-L-alanine + 2 H+ => L-Alanine + Sulfur dioxide | cytosol | 4.1.1.12, 4.4.1.1 | b2810_missing or MBLCLPDI_00979 | -
Cysteine synthase | O-Acetyl-L-serine + Hydrogen sulfide => Acetate + L-Cysteine + H+ | cytosol | 2.5.1.47, 2.5.1.65 | ((LLMG_RS02585_missing or MBLCLPDI_01948) or (b2421_missing or MBLCLPDI_01948)) or (MBLCLPDI_01711) | -
Cysteine Desulfhydrase | L-Cysteine + H2O => Hydrogen sulfide + Ammonium + Pyruvate | cytosol | 4.4.1.1, 4.4.1.28, 4.4.1.8 | MBLCLPDI_00320 | -

Genes: LLMG_RS02585_missing, MBLCLPDI_01948, b2421_missing, MBLCLPDI_01711, MBLCLPDI_00320, b2810_missing, MBLCLPDI_00979

Subsystem: Cysteine Metabolism